Exchange and demand reactions in an organism or community that the file does not name
Subsystem of bg11-EX_photon_e:478.046-treatment_9h_43.5Context_Model (extrevaro/e-merlin), a genome-scale metabolic model of an organism or community that the file does not name. It holds 19 reactions.

Boundary reactions, extracellular space, enters the system: Light.

Boundary reactions, extracellular space, both ways: Calcium; Co2+; H+; H2O; O2; CO2; Nitrate; Potassium; Sulfate; Phosphate; Molybdate; Iron (Fe3+); Fe2+; Sodium; Manganese; Magnesium; Copper; Zinc.